Cardiolipin Biosynthesis CL(i-14:0/i-19:0/i-22:0/a-25:0) (SMP0475005)

Organism: Homo sapiens
Category: Metabolite Pathway / Metabolic

Summary:
Cardiolipin (CL) is an important component of the inner mitochondrial membrane where it constitutes about 20% of the total lipid composition. It is essential for the optimal function of numerous enzymes that are involved in mitochondrial energy metabolism (Wikipedia). Cardiolipin biosynthesis occurs mainly in the mitochondria, but there also exists an alternative synthesis route for CDP-diacylglycerol that takes place in the endoplasmic reticulum. This second route may supplement this pathway. All membrane-localized enzymes are coloured dark green in the image. First, dihydroxyacetone phosphate (or glycerone phosphate) from glycolysis is used by the cytosolic enzyme glycerol-3-phosphate dehydrogenase [NAD(+)] to synthesize sn-glycerol 3-phosphate. Second, the mitochondrial outer membrane enzyme glycerol-3-phosphate acyltransferase esterifies an acyl-group to the sn-1 position of sn-glycerol 3-phosphate to form 1-acyl-sn-glycerol 3-phosphate (lysophosphatidic acid or LPA). Third, the enzyme 1-acyl-sn-glycerol-3-phosphate acyltransferase converts LPA into phosphatidic acid (PA or 1,2-diacyl-sn-glycerol 3-phosphate) by esterifying an acyl-group to the sn-2 position of the glycerol backbone. PA is then transferred to the inner mitochondrial membrane to continue cardiolipin synthesis. Fourth, magnesium-dependent phosphatidate cytidylyltransferase catalyzes the conversion of PA into CDP-diacylglycerol. Fifth, CDP-diacylglycerol--glycerol-3-phosphate 3-phosphatidyltransferase synthesizes phosphatidylglycerophosphate (PGP). Sixth, phosphatidylglycerophosphatase and protein-tyrosine phosphatase dephosphorylates PGP to form phosphatidylglycerol (PG). Last, cardiolipin synthase catalyzes the synthesis of cardiolipin by transferring a phosphatidyl group from a second CDP-diacylglycerol to PG. It requires a divalent metal cation cofactor.

References:
PMID 16678169, PMID 21173190, PMID 22409430, PMID 24549054, PMID 7772607, PMID 14702039, PMID 17974005